One subsystem of AGORA2 Streptococcus pneumoniae GA19690, a genome-scale metabolic model of Streptococcus pneumoniae GA19690, version 2.01: 21 reactions and 1 gene.

reaction | equation | compartment | EC | gene rule | PMID
oxidoreductase | 2-Octaprenyl-3-methyl-6-methoxy-1,4-benzoquinone + Nicotinamide adenine dinucleotide phosphate - reduced + O2 => Water + Nicotinamide adenine dinucleotide phosphate + 2-Octaprenyl-3-methyl-5-hydroxy-6-methoxy-1,4-benzoquinone | cytosol | 1.14.13.- | - | -
3-demethylubiquinone-9 3-o-methyltransferase | S-Adenosyl-L-methionine + 2-Octaprenyl-3-methyl-5-hydroxy-6-methoxy-1,4-benzoquinone <=> S-Adenosyl-L-homocysteine + Ubiquinone-8 | cytosol | 2.1.1.64 | - | -
S-adenosylmethione:2-demthylmenaquinone methyltransferase (menaquinone 7), reversed | S-Adenosyl-L-homocysteine + proton + Menaquinone 7 => 2-Demethylmenaquinone 7 + S-Adenosyl-L-methionine | cytosol | 2.1.1.163 | - | -
1,4-dihydroxy-2-naphthoate polyprenyltransferase | 2-Demethylmenaquinone 7 + Carbon dioxide + Nicotinamide adenine dinucleotide - reduced + Diphosphate => 1,4-Dihydroxy-2-naphthoate + all-trans-Heptaprenyl diphosphate + Nicotinamide adenine dinucleotide | cytosol | 2.5.1.74 | - | -
1,4-dihydroxy-2-naphthoate octaprenyltransferase | 1,4-Dihydroxy-2-naphthoate + proton + all-trans-Octaprenyl diphosphate => 2-Demethylmenaquinol 8 + Carbon dioxide + Diphosphate | cytosol | 2.5.1.74 | - | -
S-adenosylmethione:2-demthylmenaquinone methyltransferase (menaquinone 8) | 2-Demethylmenaquinone 8 + S-Adenosyl-L-methionine <=> S-Adenosyl-L-homocysteine + proton + Menaquinone 8 | cytosol | - | 760800.3.1589.peg | -
3-Dimethylubiquinonol 3-methyltransferase | 2-Octaprenyl-3-methyl-5-hydroxy-6-methoxy-1,4-benzoquinol + S-Adenosyl-L-methionine => S-Adenosyl-L-homocysteine + proton + Ubiquinol-8 | cytosol | 2.1.1.64 | - | -
2-octaprenyl-6-hydroxyphenol methylase | 2-Octaprenyl-6-hydroxyphenol + S-Adenosyl-L-methionine => 2-Octaprenyl-6-methoxyphenol + S-Adenosyl-L-homocysteine + proton | cytosol | 2.1.1.222, 2.1.1.64 | - | -
2-octaprenyl-6-methoxyphenol hydroxylase | 2-Octaprenyl-6-methoxyphenol + O2 => 2-Octaprenyl-6-methoxy-1,4-benzoquinone + Water | cytosol | 1.14.13.- | - | -
2-octaprenyl-6-methoxyphenol hydroxylase (anaerobic) | 2-Octaprenyl-6-methoxyphenol + 2 ATP + 3 Water + Nicotinamide adenine dinucleotide => 2-Octaprenyl-6-methoxy-1,4-benzoquinol + 2 ADP + 3 proton + Nicotinamide adenine dinucleotide - reduced + 2 hydrogenphosphate | cytosol | 1.14.13.- | - | -
2-Octaprenyl-6-methoxy-benzoquinol methylase | 2-Octaprenyl-6-methoxy-1,4-benzoquinol + S-Adenosyl-L-methionine => 2-Octaprenyl-3-methyl-6-methoxy- 1,4-benzoquinol + S-Adenosyl-L-homocysteine + proton | cytosol | 2.1.1.201 | - | -
2-Octaprenyl-3-methyl-6-methoxy-1,4-benzoquinol hydroxylase (anaerobic) | 2-Octaprenyl-3-methyl-6-methoxy- 1,4-benzoquinol + 2 ATP + 3 Water + Nicotinamide adenine dinucleotide => 2-Octaprenyl-3-methyl-5-hydroxy-6-methoxy-1,4-benzoquinol + 2 ADP + 3 proton + Nicotinamide adenine dinucleotide - reduced + 2 hydrogenphosphate | cytosol | 1.14.13.- | - | -
Chorismate pyruvate lyase | chorismate => 4-hydroxybenzoate + Pyruvate | cytosol | 4.1.3.40 | - | -
Hydroxybenzoate octaprenyltransferase | 4-hydroxybenzoate + all-trans-Octaprenyl diphosphate => 3-Octaprenyl-4-hydroxybenzoate + Diphosphate | cytosol | 2.5.1.39 | - | -
Octaprenyl-hydroxybenzoate decarboxylase | 3-Octaprenyl-4-hydroxybenzoate + proton => 2-Octaprenylphenol + Carbon dioxide | cytosol | 4.1.1.- | - | -
2-Octaprenylphenol hydroxylase (anaerobic) | 2-Octaprenylphenol + 2 ATP + 3 Water + Nicotinamide adenine dinucleotide => 2-Octaprenyl-6-hydroxyphenol + 2 ADP + 3 proton + Nicotinamide adenine dinucleotide - reduced + 2 hydrogenphosphate | cytosol | - | - | -
2 succinyl 6 hydroxy 2 4 cyclohexadiene 1 carboxylate synthase | 2-Oxoglutarate + proton + Isochorismate <=> 2-Succinyl-6-hydroxy-2,4-cyclohexadiene-1-carboxylate + Carbon dioxide + Pyruvate | cytosol | 4.2.99.20, 2.2.1.9 | - | -
O-succinylbenzoate-CoA synthase | 2-Succinyl-6-hydroxy-2,4-cyclohexadiene-1-carboxylate => Water + o-Succinylbenzoate | cytosol | 4.2.1.- | - | -
o-succinylbenzoate-CoA ligase | ATP + Coenzyme A + o-Succinylbenzoate => AMP + Diphosphate + O-Succinylbenzoyl-CoA | cytosol | 6.2.1.26 | - | -
naphthoate synthase | O-Succinylbenzoyl-CoA => Coenzyme A + 1,4-Dihydroxy-2-naphthoate | cytosol | 4.1.3.36 | - | -
isochorismate synthase | chorismate <=> Isochorismate | cytosol | 5.4.99.6 | - | -

Subsystem: Ubiquinone and other terpenoid-quinone biosynthesis